Tryptophan metabolism in Clostridium butyricum E4 str BoNT E BL5262
Subsystem of AGORA2 Clostridium butyricum E4 str BoNT E BL5262, a genome-scale metabolic model of Clostridium butyricum E4 str BoNT E BL5262, version 2.01. It holds 10 reactions and 17 genes.

- 2 Acetyl-CoA ⇌ Acetoacetyl-CoA + CoA in the cytosol. Acetyl Coenzyme A C-Acetyltransferase (EC 2.3.1.9), encoded by g.2662.peg.138.
- chorismate + L-glutamine → anthranilate + L-glutamate + H+ + Pyruvate in the cytosol. anthranilate synthase (EC 4.1.3.27), encoded by 632245.3.2539_1.peg or 632245.3.2540_2.peg.
- anthranilate + 5-Phospho-alpha-D-ribose 1-diphosphate → Diphosphate + N-(5-Phospho-D-ribosyl)anthranilate in the cytosol. anthranilate phosphoribosyltransferase (EC 2.4.2.18), encoded by 632245.3.2541_5.peg.
- N-(5-Phospho-D-ribosyl)anthranilate ⇌ 1-(2-Carboxyphenylamino)-1-deoxy-D-ribulose 5-phosphate in the cytosol. phosphoribosylanthranilate isomerase (EC 5.3.1.24), encoded by 632245.3.2543_8.peg.
- 1-(2-Carboxyphenylamino)-1-deoxy-D-ribulose 5-phosphate + H+ → C-(3-Indolyl)-glycerol 3-phosphate + CO2 + H2O in the cytosol. indole-3-glycerol-phosphate synthase (EC 4.1.1.48), encoded by 632245.3.2542_9.peg.
- C-(3-Indolyl)-glycerol 3-phosphate + L-serine → Glyceraldehyde 3-phosphate + H2O + L-tryptophan in the cytosol. tryptophan synthase (indoleglycerol phosphate) (EC 4.2.1.20), encoded by 632245.3.2544_11.peg or 632245.3.559_11.peg or 632245.3.560_10.peg.
- 2-Oxoglutarate + L-tryptophan ⇌ L-glutamate + Indolepyruvate in the cytosol. tryptophan transaminase (EC 2.6.1.27), encoded by 632245.3.peg.253 or 632245.3.peg.1752 or 632245.3.peg.2667.
- C-(3-Indolyl)-glycerol 3-phosphate → Glyceraldehyde 3-phosphate + Indole in the cytosol. tryptophan synthase (indoleglycerol phosphate) (EC 4.1.2.8, 4.2.1.20), encoded by (632245.3.peg.2544 or g.2662.peg.3362) and g.2662.peg.3617.
- Indole + L-serine → H2O + L-tryptophan in the cytosol. tryptophan synthase (indole) (EC 4.2.1.122, 4.2.1.20), encoded by (632245.3.peg.2544 or g.2662.peg.3362) and g.2662.peg.3617.
- chorismate + Ammonium → anthranilate + H2O + H+ + Pyruvate in the cytosol. anthranilate synthase 2 (EC 4.1.3.27), encoded by g.2662.peg.1226 and g.2662.peg.1349.

Genes: g.2662.peg.138, 632245.3.2541_5.peg, 632245.3.2539_1.peg, 632245.3.2540_2.peg, g.2662.peg.1226, g.2662.peg.1349, 632245.3.2542_9.peg, 632245.3.2543_8.peg, 632245.3.2544_11.peg, 632245.3.559_11.peg, 632245.3.560_10.peg, 632245.3.peg.2544, g.2662.peg.3362, g.2662.peg.3617, 632245.3.peg.253, 632245.3.peg.1752, 632245.3.peg.2667